A KEGG organism pathway
Organism: Vulcanisaeta distributa (Prokaryotes > Archaea > Thermoproteota > Vulcanisaeta)
The steps and any description are KEGG's general ones. This genome's genes are matched to them by orthology.

Reaction sequence 1:
(1) Pyruvate => (S)-2-Acetolactate. (S)-2-Acetolactate + CO2 <=> 2 Pyruvate (R00226, EC 2.2.1.6). Catalysed by acetolactate synthase I/II/III large subunit: Vdis_0261, Vdis_0686; acetolactate synthase II small subunit: Vdis_0687.
(2) (S)-2-Acetolactate <=> 3-Hydroxy-3-methyl-2-oxobutanoic acid (R05071, EC 1.1.1.86). Catalysed by ketol-acid reductoisomerase: Vdis_0688, Vdis_1748.
(3) 3-Hydroxy-3-methyl-2-oxobutanoic acid => (R)-2,3-Dihydroxy-3-methylbutanoate. (R)-2,3-Dihydroxy-3-methylbutanoate + NADP+ <=> 3-Hydroxy-3-methyl-2-oxobutanoic acid + NADPH + H+ (R04440, EC 1.1.1.86). Catalysed by ketol-acid reductoisomerase: Vdis_0688, Vdis_1748.
* Alternative to steps 2-3: (S)-2-Acetolactate => (R)-2,3-Dihydroxy-3-methylbutanoate. (R)-2,3-Dihydroxy-3-methylbutanoate + NADP+ <=> (S)-2-Acetolactate + NADPH + H+ (R04439, EC 1.1.1.86). Catalysed by ketol-acid reductoisomerase: Vdis_0688, Vdis_1748.
(4) (R)-2,3-Dihydroxy-3-methylbutanoate => 3-Methyl-2-oxobutanoic acid. (R)-2,3-Dihydroxy-3-methylbutanoate <=> 3-Methyl-2-oxobutanoic acid + H2O (R04441, EC 4.2.1.9). Catalysed by dihydroxy-acid dehydratase: Vdis_0337.
(5) 3-Methyl-2-oxobutanoic acid <=> L-Valine. L-Valine + 2-Oxoglutarate <=> 3-Methyl-2-oxobutanoic acid + L-Glutamate (R01214, EC 2.6.1.42). Catalysed by branched-chain amino acid aminotransferase: Vdis_2391.
(6) New starting compound: 2-Oxobutanoate => (S)-2-Aceto-2-hydroxybutanoate. Pyruvate + 2-Oxobutanoate <=> (S)-2-Aceto-2-hydroxybutanoate + CO2 (R08648, EC 2.2.1.6). Catalysed by acetolactate synthase I/II/III large subunit: Vdis_0261, Vdis_0686; acetolactate synthase II small subunit: Vdis_0687.
(7) (S)-2-Aceto-2-hydroxybutanoate <=> (R)-3-Hydroxy-3-methyl-2-oxopentanoate (R05069, EC 1.1.1.86). Catalysed by ketol-acid reductoisomerase: Vdis_0688, Vdis_1748.
(8) (R)-3-Hydroxy-3-methyl-2-oxopentanoate => (R)-2,3-Dihydroxy-3-methylpentanoate. (R)-2,3-Dihydroxy-3-methylpentanoate + NADP+ <=> (R)-3-Hydroxy-3-methyl-2-oxopentanoate + NADPH + H+ (R05068, EC 1.1.1.86). Catalysed by ketol-acid reductoisomerase: Vdis_0688, Vdis_1748.
(9) (R)-2,3-Dihydroxy-3-methylpentanoate => (S)-3-Methyl-2-oxopentanoic acid. (R)-2,3-Dihydroxy-3-methylpentanoate <=> (S)-3-Methyl-2-oxopentanoic acid + H2O (R05070, EC 4.2.1.9). Catalysed by dihydroxy-acid dehydratase: Vdis_0337.
(10) (S)-3-Methyl-2-oxopentanoic acid <=> L-Isoleucine. L-Isoleucine + 2-Oxoglutarate <=> (S)-3-Methyl-2-oxopentanoic acid + L-Glutamate (R02199, EC 2.6.1.42). Catalysed by branched-chain amino acid aminotransferase: Vdis_2391.

Reaction sequence 2:
(1) Oxaloacetate + Acetyl-CoA => Citrate. Citrate + CoA <=> Acetyl-CoA + H2O + Oxaloacetate (R00351, EC 2.3.3.1, 2.3.3.3, 2.3.3.5). Catalysed by citrate synthase: Vdis_1845; citrate (Re)-synthase: Vdis_0198.
(2) Citrate => Isocitrate. Citrate <=> cis-Aconitate + H2O (R01325, EC 4.2.1.3). Catalysed by aconitate hydratase: Vdis_1256. Then: Isocitrate <=> cis-Aconitate + H2O (R01900, EC 4.2.1.3). Catalysed by aconitate hydratase: Vdis_1256. Alternatively: Citrate <=> Isocitrate (R01324, EC 4.2.1.3). Catalysed by aconitate hydratase: Vdis_1256.
(3) Isocitrate => 2-Oxoglutarate. Isocitrate + NADP+ <=> Oxalosuccinate + NADPH + H+ (R01899, EC 1.1.1.42). Catalysed by isocitrate dehydrogenase: Vdis_2027. Then: Oxalosuccinate <=> 2-Oxoglutarate + CO2 (R00268, EC 1.1.1.42). Catalysed by isocitrate dehydrogenase: Vdis_2027. Alternatively: Isocitrate + NADP+ <=> 2-Oxoglutarate + CO2 + NADPH + H+ (R00267, EC 1.1.1.42). Catalysed by isocitrate dehydrogenase: Vdis_2027.

Reaction sequence 3:
(1) L-2-Aminoadipate => LysW-gamma-L-alpha-aminoadipate. L-2-Aminoadipate + alpha-Aminoadipate carrier protein LysW + ATP <=> LysW-gamma-L-alpha-aminoadipate + ADP + Orthophosphate (R09775, EC 6.3.2.43). Catalysed by [lysine-biosynthesis-protein LysW]---L-2-aminoadipate ligase: Vdis_0200.
(2) LysW-gamma-L-alpha-aminoadipate => LysW-gamma-L-alpha-aminoadipyl 6-phosphate. LysW-gamma-L-alpha-aminoadipate + ATP <=> LysW-gamma-L-alpha-aminoadipyl 6-phosphate + ADP (R09776, EC 2.7.2.17). Catalysed by [amino group carrier protein]-L-2-aminoadipate/L-glutamate 6-kinase: Vdis_0202.
(3) LysW-gamma-L-alpha-aminoadipyl 6-phosphate => LysW-gamma-L-alpha-aminoadipate 6-semialdehyde. LysW-gamma-L-alpha-aminoadipyl 6-phosphate + NADPH + H+ <=> LysW-gamma-L-alpha-aminoadipate 6-semialdehyde + NADP+ + Orthophosphate (R09777, EC 1.2.1.103). Catalysed by [amino group carrier protein]-6-phospho-L-2-aminoadipate/5-phospho-L-glutamate reductase: Vdis_0193.
(4) LysW-gamma-L-alpha-aminoadipate 6-semialdehyde => LysW-gamma-L-lysine. LysW-gamma-L-alpha-aminoadipate 6-semialdehyde + L-Glutamate <=> LysW-gamma-L-lysine + 2-Oxoglutarate (R09778, EC 2.6.1.118). Catalysed by [amino-group carrier protein]-gamma-(L-lysyl/L-ornithyl)-L-glutamate aminotransferase: Vdis_0197.
(5) LysW-gamma-L-lysine => L-Lysine. LysW-gamma-L-lysine + H2O <=> L-Lysine + alpha-Aminoadipate carrier protein LysW (R09779, EC 3.5.1.130). Catalysed by [amino group carrier protein]-lysine/ornithine hydrolase: Vdis_0199.

Reaction sequence 4:
(1) L-Glutamate => LysW-L-glutamate. L-Glutamate + alpha-Aminoadipate carrier protein LysW + ATP <=> LysW-L-glutamate + ADP + Orthophosphate (R10929, EC 6.3.2.60). Catalysed by glutamate---[amino group carrier protein] ligase: Vdis_0196.
(2) LysW-L-glutamate => LysW-L-glutamyl 5-phosphate. LysW-L-glutamate + ATP <=> LysW-L-glutamyl 5-phosphate + ADP (R10930, EC 2.7.2.19). Catalysed by [amino group carrier protein]-L-2-aminoadipate/L-glutamate 6-kinase: Vdis_0202.
(3) LysW-L-glutamyl 5-phosphate => LysW-L-glutamate 5-semialdehyde. LysW-L-glutamyl 5-phosphate + NADPH + H+ <=> LysW-L-glutamate 5-semialdehyde + NADP+ + Orthophosphate (R10931, EC 1.2.1.106). Catalysed by [amino group carrier protein]-6-phospho-L-2-aminoadipate/5-phospho-L-glutamate reductase: Vdis_0193.
(4) LysW-L-glutamate 5-semialdehyde => LysW-L-ornithine. LysW-L-glutamate 5-semialdehyde + L-Glutamate <=> LysW-L-ornithine + 2-Oxoglutarate (R10932, EC 2.6.1.-). Catalysed by [amino-group carrier protein]-gamma-(L-lysyl/L-ornithyl)-L-glutamate aminotransferase: Vdis_0197.
(5) LysW-L-ornithine => L-Ornithine. LysW-L-ornithine + H2O <=> L-Ornithine + alpha-Aminoadipate carrier protein LysW (R10933, EC 3.5.1.132). Catalysed by [amino group carrier protein]-lysine/ornithine hydrolase: Vdis_0199.

Reaction sequence 5:
(1) 3-Methyl-2-oxobutanoic acid + Acetyl-CoA => alpha-Isopropylmalate. alpha-Isopropylmalate + CoA <=> Acetyl-CoA + 3-Methyl-2-oxobutanoic acid + H2O (R01213, EC 2.3.3.13). Catalysed by 2-isopropylmalate synthase: Vdis_0685, Vdis_0700.
(2) alpha-Isopropylmalate => (2R,3S)-3-Isopropylmalate. alpha-Isopropylmalate <=> 2-Isopropylmaleate + H2O (R03968, EC 4.2.1.33). Catalysed by 3-isopropylmalate/(R)-2-methylmalate dehydratase large subunit: Vdis_0696; 3-isopropylmalate/(R)-2-methylmalate dehydratase small subunit: Vdis_0699. Then: (2R,3S)-3-Isopropylmalate <=> 2-Isopropylmaleate + H2O (R04001, EC 4.2.1.33). Catalysed by 3-isopropylmalate/(R)-2-methylmalate dehydratase large subunit: Vdis_0696; 3-isopropylmalate/(R)-2-methylmalate dehydratase small subunit: Vdis_0699.
(3) (2R,3S)-3-Isopropylmalate => 4-Methyl-2-oxopentanoate. (2R,3S)-3-Isopropylmalate + NAD+ <=> (2S)-2-Isopropyl-3-oxosuccinate + NADH + H+ (R04426, EC 1.1.1.85). Catalysed by 3-isopropylmalate dehydrogenase: Vdis_0683. Then: 4-Methyl-2-oxopentanoate + CO2 <=> (2S)-2-Isopropyl-3-oxosuccinate (R01652). Non-enzymatic.

Reaction sequence 6 (genes listed for only part of it):
(1) Pyruvate => (R)-2-Methylmalate. Reaction R07399. No gene is listed for this step.
(2) (R)-2-Methylmalate => 2-Methylmaleate. (R)-2-Methylmalate <=> 2-Methylmaleate + H2O (R03896, EC 4.2.1.35). Catalysed by 3-isopropylmalate/(R)-2-methylmalate dehydratase large subunit: Vdis_0696; 3-isopropylmalate/(R)-2-methylmalate dehydratase small subunit: Vdis_0699.
(3) 2-Methylmaleate => D-erythro-3-Methylmalate. 2-Methylmaleate + H2O <=> D-erythro-3-Methylmalate (R03898, EC 4.2.1.35). Catalysed by 3-isopropylmalate/(R)-2-methylmalate dehydratase large subunit: Vdis_0696; 3-isopropylmalate/(R)-2-methylmalate dehydratase small subunit: Vdis_0699.
(4) D-erythro-3-Methylmalate => 2-Oxobutanoate. 2-Oxobutanoate + CO2 + NADH + H+ <=> D-erythro-3-Methylmalate + NAD+ (R00994, EC 1.1.1.85). Catalysed by 3-isopropylmalate dehydrogenase: Vdis_0683.

Further reactions:
* L-Aspartate => 4-Phospho-L-aspartate. ATP + L-Aspartate <=> ADP + 4-Phospho-L-aspartate (R00480, EC 2.7.2.4). Catalysed by aspartate kinase: Vdis_0609.
* 4-Phospho-L-aspartate => L-Aspartate 4-semialdehyde. L-Aspartate 4-semialdehyde + Orthophosphate + NADP+ <=> 4-Phospho-L-aspartate + NADPH + H+ (R02291, EC 1.2.1.11). Catalysed by aspartate-semialdehyde dehydrogenase: Vdis_0608.
* Links 2-Oxoglutarate + L-Phenylalanine and L-Glutamate + Phenylpyruvate. L-Phenylalanine + 2-Oxoglutarate <=> Phenylpyruvate + L-Glutamate (R00694, EC 2.6.1.1). Catalysed by aspartate aminotransferase: Vdis_0203, Vdis_1616, Vdis_2492.
* Links 2-Oxoglutarate + L-Tyrosine and L-Glutamate + 3-(4-Hydroxyphenyl)pyruvate. L-Tyrosine + 2-Oxoglutarate <=> 3-(4-Hydroxyphenyl)pyruvate + L-Glutamate (R00734, EC 2.6.1.1). Catalysed by aspartate aminotransferase: Vdis_0203, Vdis_1616, Vdis_2492.
* 2-Oxoglutarate => Succinyl-CoA. 2 Reduced ferredoxin + Succinyl-CoA + CO2 + 2 H+ <=> 2 Oxidized ferredoxin + 2-Oxoglutarate + CoA (R01197, EC 1.2.7.11, 1.2.7.3). Catalysed by 2-oxoglutarate/2-oxoacid ferredoxin oxidoreductase subunit alpha: Vdis_0392, Vdis_1454, Vdis_2276; 2-oxoglutarate/2-oxoacid ferredoxin oxidoreductase subunit beta: Vdis_1059, Vdis_1455, Vdis_1591, Vdis_2277; 2-oxoglutarate ferredoxin oxidoreductase subunit delta: Vdis_1592, Vdis_2275; 2-oxoglutarate ferredoxin oxidoreductase subunit gamma: Vdis_1593, Vdis_2278.
* 2-Oxoglutarate => Succinyl-CoA. 2-Oxoglutarate + CoA + NAD+ <=> Succinyl-CoA + CO2 + NADH + H+ (R08549, EC 1.2.1.105). Catalysed by dihydrolipoyl dehydrogenase: Vdis_0063.
* 2-Oxoadipate => Glutaryl-CoA. 2-Oxoadipate + CoA + NAD+ <=> Glutaryl-CoA + CO2 + NADH + H+ (R01933, EC 1.2.1.-). Catalysed by dihydrolipoyl dehydrogenase: Vdis_0063.
* 2-Oxoadipate <=> L-2-Aminoadipate. L-2-Aminoadipate + 2-Oxoglutarate <=> 2-Oxoadipate + L-Glutamate (R01939, EC 2.6.1.39). Catalysed by 2-aminoadipate transaminase: Vdis_1390, Vdis_2342.
* Pyruvate => Acetyl-CoA. Pyruvate + CoA + NAD+ <=> Acetyl-CoA + CO2 + NADH + H+ (R00209, EC 1.2.1.104). Catalysed by dihydrolipoyl dehydrogenase: Vdis_0063.
* Pyruvate => Acetyl-CoA. 2 Reduced ferredoxin + Acetyl-CoA + CO2 + 2 H+ <=> 2 Oxidized ferredoxin + Pyruvate + CoA (R01196, EC 1.2.7.1, 1.2.7.11). Catalysed by pyruvate ferredoxin oxidoreductase alpha subunit: Vdis_0523, Vdis_0694, Vdis_1937, Vdis_1987; pyruvate ferredoxin oxidoreductase beta subunit: Vdis_0524, Vdis_0695, Vdis_1938, Vdis_1986; pyruvate ferredoxin oxidoreductase delta subunit: Vdis_0522, Vdis_0693, Vdis_1936, Vdis_1988; pyruvate ferredoxin oxidoreductase gamma subunit: Vdis_0692, Vdis_1935, Vdis_1989; 2-oxoglutarate/2-oxoacid ferredoxin oxidoreductase subunit alpha: Vdis_0392, Vdis_1454, Vdis_2276; 2-oxoglutarate/2-oxoacid ferredoxin oxidoreductase subunit beta: Vdis_1059, Vdis_1455, Vdis_1591, Vdis_2277.
* 3-Methyl-2-oxobutanoic acid => 2-Methylpropanoyl-CoA. 3-Methyl-2-oxobutanoic acid + CoA + NAD+ <=> 2-Methylpropanoyl-CoA + CO2 + NADH + H+ (R01210, EC 1.2.1.25). Catalysed by dihydrolipoyl dehydrogenase: Vdis_0063.
* 2-Oxobutanoate => Propanoyl-CoA. 2 Oxidized ferredoxin + 2-Oxobutanoate + CoA <=> 2 Reduced ferredoxin + Propanoyl-CoA + CO2 + 2 H+ (R01199, EC 1.2.7.1). Catalysed by pyruvate ferredoxin oxidoreductase alpha subunit: Vdis_0523, Vdis_0694, Vdis_1937, Vdis_1987; pyruvate ferredoxin oxidoreductase beta subunit: Vdis_0524, Vdis_0695, Vdis_1938, Vdis_1986; pyruvate ferredoxin oxidoreductase delta subunit: Vdis_0522, Vdis_0693, Vdis_1936, Vdis_1988; pyruvate ferredoxin oxidoreductase gamma subunit: Vdis_0692, Vdis_1935, Vdis_1989.
* 2-Oxobutanoate <=> (S)-2-Aminobutanoate. (S)-2-Aminobutanoate + 2-Oxoglutarate <=> 2-Oxobutanoate + L-Glutamate (R10991, EC 2.6.1.42). Catalysed by branched-chain amino acid aminotransferase: Vdis_2391.
* (S)-3-Methyl-2-oxopentanoic acid => (S)-2-Methylbutanoyl-CoA. (S)-3-Methyl-2-oxopentanoic acid + CoA + NAD+ <=> (S)-2-Methylbutanoyl-CoA + CO2 + NADH + H+ (R03171, EC 1.2.1.25). Catalysed by dihydrolipoyl dehydrogenase: Vdis_0063.
* Oxaloacetate <=> L-Aspartate. L-Aspartate + 2-Oxoglutarate <=> Oxaloacetate + L-Glutamate (R00355, EC 2.6.1.1). Catalysed by aspartate aminotransferase: Vdis_0203, Vdis_1616, Vdis_2492.
* alpha-Isopropylmalate => (2R,3S)-3-Isopropylmalate. (2R,3S)-3-Isopropylmalate <=> alpha-Isopropylmalate (R10170, EC 4.2.1.33). Catalysed by 3-isopropylmalate/(R)-2-methylmalate dehydratase large subunit: Vdis_0696; 3-isopropylmalate/(R)-2-methylmalate dehydratase small subunit: Vdis_0699.
* (2R,3S)-3-Isopropylmalate => 4-Methyl-2-oxopentanoate. (2R,3S)-3-Isopropylmalate + NAD+ <=> 4-Methyl-2-oxopentanoate + CO2 + NADH + H+ (R10052, EC 1.1.1.85). Catalysed by 3-isopropylmalate dehydrogenase: Vdis_0683.
* 4-Methyl-2-oxopentanoate <=> L-Leucine. L-Leucine + 2-Oxoglutarate <=> 4-Methyl-2-oxopentanoate + L-Glutamate (R01090, EC 2.6.1.42). Catalysed by branched-chain amino acid aminotransferase: Vdis_2391.
* 4-Methyl-2-oxopentanoate => 3-Methylbutanoyl-CoA. 4-Methyl-2-oxopentanoate + CoA + NAD+ <=> 3-Methylbutanoyl-CoA + CO2 + NADH + H+ (R01651, EC 1.2.1.25). Catalysed by dihydrolipoyl dehydrogenase: Vdis_0063.
* L-Alanine <=> Pyruvate. L-Alanine + Glyoxylate <=> Pyruvate + Glycine (R00369, EC 2.6.1.-). Catalysed by 2-aminoadipate transaminase: Vdis_1390, Vdis_2342.
* 2-(2'-Methylthio)ethylmalic acid <=> 3-(2'-Methylthio)ethylmalic acid (R08620, EC 4.2.1.170). Catalysed by 3-isopropylmalate/(R)-2-methylmalate dehydratase large subunit: Vdis_0696.
* Links 2-Oxo-5-methylthiopentanoic acid and Homomethionine. 2-Oxo-5-methylthiopentanoic acid + L-Amino acid <=> Homomethionine + 2-Oxo acid (R08622, EC 2.6.1.-). Catalysed by branched-chain amino acid aminotransferase: Vdis_2391.
* 2-(3'-Methylthio)propylmalic acid <=> 3-(3'-Methylthio)propylmalic acid (R08624, EC 4.2.1.170). Catalysed by 3-isopropylmalate/(R)-2-methylmalate dehydratase large subunit: Vdis_0696.
* Links 2-Oxo-6-methylthiohexanoic acid and Dihomomethionine. 2-Oxo-6-methylthiohexanoic acid + L-Amino acid <=> Dihomomethionine + 2-Oxo acid (R08626, EC 2.6.1.-). Catalysed by branched-chain amino acid aminotransferase: Vdis_2391.
* 2-(4'-Methylthio)butylmalic acid <=> 3-(4'-Methylthio)butylmalic acid (R08628, EC 4.2.1.170). Catalysed by 3-isopropylmalate/(R)-2-methylmalate dehydratase large subunit: Vdis_0696.
* 2-(5'-Methylthio)pentylmalic acid <=> 3-(5'-Methylthio)pentylmalic acid (R08634, EC 4.2.1.170). Catalysed by 3-isopropylmalate/(R)-2-methylmalate dehydratase large subunit: Vdis_0696.
* 2-(6'-Methylthio)hexylmalic acid <=> 3-(6'-Methylthio)hexylmalic acid (R08641, EC 4.2.1.170). Catalysed by 3-isopropylmalate/(R)-2-methylmalate dehydratase large subunit: Vdis_0696.
* 2-(7'-Methylthio)heptylmalic acid <=> 3-(7'-Methylthio)heptylmalic acid (R08645, EC 4.2.1.170). Catalysed by 3-isopropylmalate/(R)-2-methylmalate dehydratase large subunit: Vdis_0696.

The pathway described above: 2-Oxocarboxylic acid metabolism - Vulcanisaeta distributa
KEGG pathway vdi01210
Class: Pathway map

2-Oxocarboxylic acids, also called 2-oxo acids and alpha-keto acids, are the most elementary set of metabolites that includes pyruvate (2-oxopropanoate), 2-oxobutanoate, oxaloacetate (2-oxosuccinate) and 2-oxoglutarate. This diagram illustrates the architecture of chain extension and modification reaction modules for 2-oxocarboxylic acids. The chain extension module RM001 is a tricarboxylic pathway where acetyl-CoA derived carbon is used to extend the chain length by one. The chain modification modules RM002 (including RM032) and RM033, together with a reductive amination step (RC00006 or RC00036), generate basic and branched-chain amino acids, respectively. The modification module RM030 is used in the biosynthesis of glucosinolates, a class of plant secondary metabolites, for conversion to oxime followed by addition of thio-glucose moiety. Furthermore, the chain extension from 2-oxoadipate to 2-oxosuberate is followed by coenzyme B biosynthesis in methonogenic archaea.

Modules complete in this genome:
* Valine/isoleucine biosynthesis, pyruvate => valine / 2-oxobutanoate => isoleucine (M00019)
* Lysine biosynthesis, mediated by LysW, 2-aminoadipate => lysine (M00031)
* Citrate cycle, first carbon oxidation, oxaloacetate => 2-oxoglutarate (M00010)
* Citrate cycle, second carbon oxidation, 2-oxoglutarate => oxaloacetate (M00011)
* Ornithine biosynthesis, mediated by LysW, glutamate => ornithine (M00763)
* Leucine biosynthesis, 2-oxoisovalerate => 2-oxoisocaproate (M00432)
* Pyruvate oxidation, pyruvate => acetyl-CoA (M00307)
